Transport, Inner Membrane in an organism that the file does not name
Subsystem of OptFlux repository model iLB1027_lipid, a genome-scale metabolic model of an organism that the file does not name. It holds 2 reactions.
The model file names no subsystems; reactions are grouped by the subsystem or pathway that their identifiers have in BiGG, VMH, KEGG or MetaCyc, so a group may be only a fragment of its pathway.

1. FAD transport from the chloroplast to the cytosol
   FAD, oxidized [chloroplast] -> FAD, oxidized [cytoplasm]

2. FAD transport from the cytosol to mitochondria
   FAD, oxidized [cytoplasm] -> FAD, oxidized [mitochondrion]